glucose and glucose-1-phosphate degradation in an organism or community that the file does not name
Subsystem of azospira_genomic (mishakula-group/community_sampling), a genome-scale metabolic model of an organism or community that the file does not name. It holds 36 reactions and 1 gene.
The model file names no subsystems; reactions are grouped by the subsystem or pathway that their identifiers have in BiGG, VMH, KEGG or MetaCyc, so a group may be only a fragment of its pathway.

1. ATP:D-glucose 6-phosphotransferase (oryzae_HEX1_oryzae_c), EC 2.7.1.1, 2.7.1.2
   D-Glucose0 [oryzae_c] + ATP0 [oryzae_c] + 0.01 oryzae_HEX1_oryzae_c upper bound [fraction_reaction] -> H+0 [oryzae_c] + ADP0 [oryzae_c] + D-glucose-6-phosphate0 [oryzae_c]

2. alpha-D-Glucose 1-phosphate 1,6-phosphomutase (oryzae_PGMT_oryzae_c), EC 5.4.2.2, 2.7.5.1
   Glucose-1-phosphate0 [oryzae_c] + 0.01 oryzae_PGMT_oryzae_c upper bound [fraction_reaction] <-> D-glucose-6-phosphate0 [oryzae_c] + 0.01 oryzae_PGMT_oryzae_c lower bound [fraction_reaction]
   Genes: oryzae_NC_016616_1_3582786_3584171

3. ITP:D-glucose 6-phosphotransferase (oryzae_r0354_oryzae_c), EC 2.7.1.1, 2.7.1.2
   D-Glucose0 [oryzae_c] + ITP0 [oryzae_c] + 0.01 oryzae_r0354_oryzae_c upper bound [fraction_reaction] -> H+0 [oryzae_c] + D-glucose-6-phosphate0 [oryzae_c] + IDP0 [oryzae_c]

4. ATP:D-fructose 6-phosphotransferase (oryzae_rxn00547_oryzae_c0_oryzae_c), EC 2.7.1.4
   ATP0 [oryzae_c] + D-Fructose0 [oryzae_c] + 0.01 oryzae_rxn00547_oryzae_c0_oryzae_c upper bound [fraction_reaction] -> H+0 [oryzae_c] + ADP0 [oryzae_c] + D-fructose-6-phosphate0 [oryzae_c]

5. ITP:D-fructose 6-phosphotransferase (oryzae_rxn00635_oryzae_c0_oryzae_c), EC 2.7.1.1, 2.7.1.2
   ITP0 [oryzae_c] + D-Fructose0 [oryzae_c] + 0.01 oryzae_rxn00635_oryzae_c0_oryzae_c upper bound [fraction_reaction] -> H+0 [oryzae_c] + IDP0 [oryzae_c] + D-fructose-6-phosphate0 [oryzae_c]

6. D-Ribose 1,5-phosphomutase (oryzae_rxn00778_oryzae_c0_oryzae_c), EC 5.4.2.2, 2.7.5.1
   Ribose 1-phosphate0 [oryzae_c] + 0.01 oryzae_rxn00778_oryzae_c0_oryzae_c upper bound [fraction_reaction] <-> ribose-5-phosphate0 [oryzae_c] + 0.01 oryzae_rxn00778_oryzae_c0_oryzae_c lower bound [fraction_reaction]
   Genes: oryzae_NC_016616_1_3582786_3584171

7. dATP:D-glucose 6-phosphotransferase (oryzae_r0355_oryzae_c), EC 2.7.1.1, 2.7.1.2
   D-Glucose0 [oryzae_c] + dATP0 [oryzae_c] + 0.01 oryzae_r0355_oryzae_c upper bound [fraction_reaction] -> H+0 [oryzae_c] + D-glucose-6-phosphate0 [oryzae_c] + dADP0 [oryzae_c]

8. dATP:D-fructose 6-phosphotransferase (oryzae_rxn00842_oryzae_c0_oryzae_c), EC 2.7.1.1, 2.7.1.2
   D-Fructose0 [oryzae_c] + dATP0 [oryzae_c] + 0.01 oryzae_rxn00842_oryzae_c0_oryzae_c upper bound [fraction_reaction] -> H+0 [oryzae_c] + D-fructose-6-phosphate0 [oryzae_c] + dADP0 [oryzae_c]

9. ATP:D-mannose 6-phosphotransferase (oryzae_AM6PTh_oryzae_c), EC 2.7.1.7
   ATP0 [oryzae_c] + D-Mannose0 [oryzae_c] + 0.01 oryzae_AM6PTh_oryzae_c upper bound [fraction_reaction] -> H+0 [oryzae_c] + ADP0 [oryzae_c] + D-mannose-6-phosphate0 [oryzae_c]

10. ITP:D-mannose 6-phosphotransferase (oryzae_r0360_oryzae_c), EC 2.7.1.1, 2.7.1.2
   ITP0 [oryzae_c] + D-Mannose0 [oryzae_c] + 0.01 oryzae_r0360_oryzae_c upper bound [fraction_reaction] -> H+0 [oryzae_c] + IDP0 [oryzae_c] + D-mannose-6-phosphate0 [oryzae_c]

11. dATP:D-mannose 6-phosphotransferase (oryzae_r0361_oryzae_c), EC 2.7.1.1, 2.7.1.2
   dATP0 [oryzae_c] + D-Mannose0 [oryzae_c] + 0.01 oryzae_r0361_oryzae_c upper bound [fraction_reaction] -> H+0 [oryzae_c] + D-mannose-6-phosphate0 [oryzae_c] + dADP0 [oryzae_c]

12. ATP:beta-D-glucose 6-phosphotransferase (oryzae_rxn01169_oryzae_c0_oryzae_c), EC 2.7.1.1, 2.7.1.2
   ATP0 [oryzae_c] + beta-D-Glucose0 [oryzae_c] + 0.01 oryzae_rxn01169_oryzae_c0_oryzae_c upper bound [fraction_reaction] -> H+0 [oryzae_c] + ADP0 [oryzae_c] + beta-D-Glucose 6-phosphate0 [oryzae_c]

13. alpha-D-glucose 1,6-phosphomutase (oryzae_rxn12204_oryzae_c0_oryzae_c), EC 5.4.2.2, 2.7.5.1
   Glucose-1-phosphate0 [oryzae_c] + 0.01 oryzae_rxn12204_oryzae_c0_oryzae_c upper bound [fraction_reaction] <-> beta-D-Glucose 6-phosphate0 [oryzae_c] + 0.01 oryzae_rxn12204_oryzae_c0_oryzae_c lower bound [fraction_reaction]
   Genes: oryzae_NC_016616_1_3582786_3584171

14. ATP:D-glucosamine 6-phosphotransferase (oryzae_HEX10_oryzae_c), EC 2.7.1.1, 2.7.1.2
   ATP0 [oryzae_c] + GLUM0 [oryzae_c] + 0.01 oryzae_HEX10_oryzae_c upper bound [fraction_reaction] -> H+0 [oryzae_c] + ADP0 [oryzae_c] + D-Glucosamine phosphate0 [oryzae_c]

15. ITP:D-glucosamine 6-phosphotransferase (oryzae_r0363_oryzae_c), EC 2.7.1.1, 2.7.1.2
   ITP0 [oryzae_c] + GLUM0 [oryzae_c] + 0.01 oryzae_r0363_oryzae_c upper bound [fraction_reaction] -> H+0 [oryzae_c] + IDP0 [oryzae_c] + D-Glucosamine phosphate0 [oryzae_c]

16. dATP:D-glucosamine 6-phosphotransferase (oryzae_r0364_oryzae_c), EC 2.7.1.1, 2.7.1.2
   dATP0 [oryzae_c] + GLUM0 [oryzae_c] + 0.01 oryzae_r0364_oryzae_c upper bound [fraction_reaction] -> H+0 [oryzae_c] + D-Glucosamine phosphate0 [oryzae_c] + dADP0 [oryzae_c]

17. alpha-D-Hexose 1-phosphate 1,6-phosphomutase (oryzae_rxn02379_oryzae_c0_oryzae_c), EC 5.4.2.2, 2.7.5.1
   alpha-D-Hexose 1-phosphate0 [oryzae_c] + 0.01 oryzae_rxn02379_oryzae_c0_oryzae_c upper bound [fraction_reaction] <-> alpha-D-Hexose 6-phosphate0 [oryzae_c] + 0.01 oryzae_rxn02379_oryzae_c0_oryzae_c lower bound [fraction_reaction]
   Genes: oryzae_NC_016616_1_3582786_3584171

18. ITP:D-glucose 6-phosphotransferase (oryzae_rxn15058_oryzae_c0_oryzae_c), EC 2.7.1.1, 2.7.1.2
   ITP0 [oryzae_c] + alpha-D-Glucose0 [oryzae_c] + 0.01 oryzae_rxn15058_oryzae_c0_oryzae_c upper bound [fraction_reaction] -> H+0 [oryzae_c] + IDP0 [oryzae_c] + alpha-D-Glucose 6-phosphate0 [oryzae_c]

19. ITP:D-glucose 6-phosphotransferase (oryzae_rxn15059_oryzae_c0_oryzae_c), EC 2.7.1.1, 2.7.1.2
   ITP0 [oryzae_c] + beta-D-Glucose0 [oryzae_c] + 0.01 oryzae_rxn15059_oryzae_c0_oryzae_c upper bound [fraction_reaction] -> H+0 [oryzae_c] + IDP0 [oryzae_c] + beta-D-Glucose 6-phosphate0 [oryzae_c]

20. ATP:D-fructose 6-phosphotransferase (oryzae_rxn15081_oryzae_c0_oryzae_c), EC 2.7.1.4
   ATP0 [oryzae_c] + D-Fructose0 [oryzae_c] + 0.01 oryzae_rxn15081_oryzae_c0_oryzae_c upper bound [fraction_reaction] -> H+0 [oryzae_c] + ADP0 [oryzae_c] + beta-D-Fructose 6-phosphate0 [oryzae_c]

21. ITP:D-fructose 6-phosphotransferase (oryzae_rxn15084_oryzae_c0_oryzae_c), EC 2.7.1.1, 2.7.1.2
   ITP0 [oryzae_c] + D-Fructose0 [oryzae_c] + 0.01 oryzae_rxn15084_oryzae_c0_oryzae_c upper bound [fraction_reaction] -> H+0 [oryzae_c] + IDP0 [oryzae_c] + beta-D-Fructose 6-phosphate0 [oryzae_c]

22. D-Ribose 1,5-phosphomutase (oryzae_rxn15115_oryzae_c0_oryzae_c), EC 5.4.2.2, 2.7.5.1
   Ribose 1-phosphate0 [oryzae_c] + 0.01 oryzae_rxn15115_oryzae_c0_oryzae_c upper bound [fraction_reaction] <-> alpha-D-Ribose 5-phosphate0 [oryzae_c] + 0.01 oryzae_rxn15115_oryzae_c0_oryzae_c lower bound [fraction_reaction]
   Genes: oryzae_NC_016616_1_3582786_3584171

23. dATP:D-glucose 6-phosphotransferase (oryzae_rxn15148_oryzae_c0_oryzae_c), EC 2.7.1.1, 2.7.1.2
   dATP0 [oryzae_c] + alpha-D-Glucose0 [oryzae_c] + 0.01 oryzae_rxn15148_oryzae_c0_oryzae_c upper bound [fraction_reaction] -> H+0 [oryzae_c] + dADP0 [oryzae_c] + alpha-D-Glucose 6-phosphate0 [oryzae_c]

24. dATP:D-glucose 6-phosphotransferase (oryzae_rxn15149_oryzae_c0_oryzae_c), EC 2.7.1.1, 2.7.1.2
   dATP0 [oryzae_c] + beta-D-Glucose0 [oryzae_c] + 0.01 oryzae_rxn15149_oryzae_c0_oryzae_c upper bound [fraction_reaction] -> H+0 [oryzae_c] + dADP0 [oryzae_c] + beta-D-Glucose 6-phosphate0 [oryzae_c]

25. dATP:D-fructose 6-phosphotransferase (oryzae_rxn15150_oryzae_c0_oryzae_c), EC 2.7.1.1, 2.7.1.2
   D-Fructose0 [oryzae_c] + dATP0 [oryzae_c] + 0.01 oryzae_rxn15150_oryzae_c0_oryzae_c upper bound [fraction_reaction] -> H+0 [oryzae_c] + dADP0 [oryzae_c] + beta-D-Fructose 6-phosphate0 [oryzae_c]

26. ATP:D-mannose 6-phosphotransferase (oryzae_rxn15173_oryzae_c0_oryzae_c), EC 2.7.1.1, 2.7.1.2
   ATP0 [oryzae_c] + alpha-D-Mannose0 [oryzae_c] + 0.01 oryzae_rxn15173_oryzae_c0_oryzae_c upper bound [fraction_reaction] -> H+0 [oryzae_c] + ADP0 [oryzae_c] + D-mannose-6-phosphate0 [oryzae_c]

27. ATP:D-mannose 6-phosphotransferase (oryzae_rxn15174_oryzae_c0_oryzae_c), EC 2.7.1.1, 2.7.1.2
   ATP0 [oryzae_c] + beta-D-Mannose0 [oryzae_c] + 0.01 oryzae_rxn15174_oryzae_c0_oryzae_c upper bound [fraction_reaction] -> H+0 [oryzae_c] + ADP0 [oryzae_c] + D-mannose-6-phosphate0 [oryzae_c]

28. ITP:D-mannose 6-phosphotransferase (oryzae_rxn15175_oryzae_c0_oryzae_c), EC 2.7.1.1, 2.7.1.2
   ITP0 [oryzae_c] + alpha-D-Mannose0 [oryzae_c] + 0.01 oryzae_rxn15175_oryzae_c0_oryzae_c upper bound [fraction_reaction] -> H+0 [oryzae_c] + IDP0 [oryzae_c] + D-mannose-6-phosphate0 [oryzae_c]

29. ITP:D-mannose 6-phosphotransferase (oryzae_rxn15176_oryzae_c0_oryzae_c), EC 2.7.1.1, 2.7.1.2
   ITP0 [oryzae_c] + beta-D-Mannose0 [oryzae_c] + 0.01 oryzae_rxn15176_oryzae_c0_oryzae_c upper bound [fraction_reaction] -> H+0 [oryzae_c] + IDP0 [oryzae_c] + D-mannose-6-phosphate0 [oryzae_c]

30. dATP:D-mannose 6-phosphotransferase (oryzae_rxn15180_oryzae_c0_oryzae_c), EC 2.7.1.1, 2.7.1.2
   dATP0 [oryzae_c] + alpha-D-Mannose0 [oryzae_c] + 0.01 oryzae_rxn15180_oryzae_c0_oryzae_c upper bound [fraction_reaction] -> H+0 [oryzae_c] + D-mannose-6-phosphate0 [oryzae_c] + dADP0 [oryzae_c]

31. dATP:D-mannose 6-phosphotransferase (oryzae_rxn15181_oryzae_c0_oryzae_c), EC 2.7.1.1, 2.7.1.2
   dATP0 [oryzae_c] + beta-D-Mannose0 [oryzae_c] + 0.01 oryzae_rxn15181_oryzae_c0_oryzae_c upper bound [fraction_reaction] -> H+0 [oryzae_c] + D-mannose-6-phosphate0 [oryzae_c] + dADP0 [oryzae_c]

32. ATP:alpha-D-glucose 6-phosphotransferase (oryzae_rxn15249_oryzae_c0_oryzae_c), EC 2.7.1.1, 2.7.1.2
   ATP0 [oryzae_c] + alpha-D-Glucose0 [oryzae_c] + 0.01 oryzae_rxn15249_oryzae_c0_oryzae_c upper bound [fraction_reaction] -> H+0 [oryzae_c] + ADP0 [oryzae_c] + alpha-D-Glucose 6-phosphate0 [oryzae_c]

33. ATP:D-glucosamine 6-phosphotransferase (oryzae_rxn15284_oryzae_c0_oryzae_c), EC 2.7.1.1, 2.7.1.2
   ATP0 [oryzae_c] + beta-D-Glucosamine0 [oryzae_c] + 0.01 oryzae_rxn15284_oryzae_c0_oryzae_c upper bound [fraction_reaction] -> H+0 [oryzae_c] + ADP0 [oryzae_c] + D-Glucosamine phosphate0 [oryzae_c]

34. ITP:D-glucosamine 6-phosphotransferase (oryzae_rxn15287_oryzae_c0_oryzae_c), EC 2.7.1.1, 2.7.1.2
   ITP0 [oryzae_c] + beta-D-Glucosamine0 [oryzae_c] + 0.01 oryzae_rxn15287_oryzae_c0_oryzae_c upper bound [fraction_reaction] -> H+0 [oryzae_c] + IDP0 [oryzae_c] + D-Glucosamine phosphate0 [oryzae_c]

35. dATP:D-glucosamine 6-phosphotransferase (oryzae_rxn15288_oryzae_c0_oryzae_c), EC 2.7.1.1, 2.7.1.2
   dATP0 [oryzae_c] + beta-D-Glucosamine0 [oryzae_c] + 0.01 oryzae_rxn15288_oryzae_c0_oryzae_c upper bound [fraction_reaction] -> H+0 [oryzae_c] + D-Glucosamine phosphate0 [oryzae_c] + dADP0 [oryzae_c]

36. ATP:D-fructose 6-phosphotransferase (oryzae_rxn15435_oryzae_c0_oryzae_c), EC 2.7.1.4
   ATP0 [oryzae_c] + beta-D-Fructose0 [oryzae_c] + 0.01 oryzae_rxn15435_oryzae_c0_oryzae_c upper bound [fraction_reaction] -> H+0 [oryzae_c] + ADP0 [oryzae_c] + beta-D-Fructose 6-phosphate0 [oryzae_c]